Organism: Escherichia coli
Category: Metabolite Pathway / Metabolic
Propagated by homology from SMP0650364

## Summary
The biosynthesis of ursocholic acid, a secondary bile acid, is closely associated with the enzymatic activities encoded by the hdh operon in Clostridium absonum. This operon includes two contiguous genes: hdhA, encoding the 7α-hydroxysteroid dehydrogenase (7α-HSDH), and hdhB, coding for the 7β-hydroxysteroid dehydrogenase (7β-HSDH). The process begins with the enzyme 7α-HSDH, which catalyzes the oxidation of cholic acid (CA) at the 7α-hydroxy position, converting it into a 7-keto intermediate. Subsequently, the 7β-HSDH reduces this keto intermediate, but in a stereoselective manner that introduces a 7β-hydroxy group, resulting in the formation of ursocholic acid. The operon appears to be co-regulated, facilitating a coordinated response to bile acids, with promoter and regulatory sequences identified upstream of hdhA and hdhB. The biosynthetic pathway mediated by this operon exemplifies a stereospecific transformation that alters the aromatic configuration of bile acids, enabling bacteria like C. absonum to produce functionally diverse secondary bile acids such as ursocholic acid, which play pivotal roles in host-microbiome interactions and possess potential therapeutic properties.

Pathway: 3α,5α,7β,19α,23α,28α-hexahydroxy-Isolithocholate secondary bile acid biosynthesis (hdh operon) (SMP0690164)